Polycyclic aromatic hydrocarbon degradation in Shewanella baltica (strain OS195)
Subsystem of Path2Models BMID000000140856, a genome-scale metabolic model of Shewanella baltica (strain OS195). It holds 1 reaction.
The model assigns no subsystems; reactions are grouped by the KEGG pathway of their KEGG reaction, so a group may be only a fragment of its pathway. Arrows are two-way because the pipeline did not curate directions.

1. Protocatechuate:oxygen 3,4-oxidoreductase (decyclizing) (MNXR4119_i), EC 1.13.11.3
   2 H(+) + 3-carboxy-cis,cis-muconate(3-) ⇌ 3,4-dihydroxybenzoate + dioxygen  (intracellular)
   KEGG R01631